AGORA2 Helicobacter pylori Hp H 28: Heme synthesis
Organism: Helicobacter pylori Hp H 28
8 reactions and 8 genes.
Reactions are grouped by the subsystem they have in other AGORA2 strains.

1. Ferrochelatase, Cytosol
   Fe2+ + Protoporphyrin => 2 H+ + Protoheme  (cytoplasm)
   Genes: AYS28_RS06345

2. glutamate-1-semialdehyde aminotransferase, EC 5.4.3.8
   L-Glutamate 1-semialdehyde <=> 5-Amino-4-oxopentanoate  (cytoplasm)
   Genes: AYS28_RS02735

3. Porphobilinogen Synthase, EC 4.2.1.24
   2 5-Amino-4-oxopentanoate => 2 H2O + H+ + Porphobilinogen  (cytoplasm)
   Genes: AYS28_RS02005

4. Hydroxymethylbilane Synthase, EC 2.5.1.61, 4.3.1.8
   H2O + 4 Porphobilinogen => Hydroxymethylbilane + 4 Ammonium  (cytoplasm)
   Genes: AYS28_RS02390

5. Uroporphyrinogen-Iii Synthase, EC 4.2.1.75
   Hydroxymethylbilane => H2O + Uroporphyrinogen III  (cytoplasm)
   Genes: AYS28_RS01285 or WP_001207027.1

6. Uroporphyrinogen Decarboxylase (Uroporphyrinogen Iii), EC 4.1.1.37
   4 H+ + Uroporphyrinogen III => 4 CO2 + Coproporphyrinogen III  (cytoplasm)
   Genes: AYS28_RS03475

7. Coproporphyrinogen Oxidase (O2 Required), EC 1.3.3.3
   Coproporphyrinogen III + 2 H+ + O2 => 2 CO2 + 2 H2O + Protoporphyrinogen IX  (cytoplasm)
   Genes: AYS28_RS01295

8. uroporphyrinogen decarboxylase (uroporphyrinogen I), EC 4.1.1.37
   UroporphyrinogenI + 4 H+ => 4 CO2 + Coproporphyrinogen I  (cytoplasm)
   Genes: AYS28_RS03475

Genes: AYS28_RS01295, AYS28_RS06345, AYS28_RS02735, AYS28_RS02390, AYS28_RS02005, AYS28_RS01285, WP_001207027.1, AYS28_RS03475